Reactions with no subsystem in Eubacterium cylindroides T2-87
Subsystem of AGORA 1.03 Eubacterium cylindroides T2-87, a genome-scale metabolic model of Eubacterium cylindroides T2-87. It holds 2 reactions and 7 genes.

1. ATP synthase (four protons for one ATP) (ATPS4)
   ADP [cytosol] + 4 H+ [extracellular space] + phosphate [cytosol] → ATP [cytosol] + H2O [cytosol] + 3 H+ [cytosol]
   Genes: g.3100.peg.29 and unknown gene and g.3100.peg.386 and unknown gene and g.3100.peg.226 and g.3100.peg.856 and g.3100.peg.475 and g.3100.peg.636 and g.3100.peg.588

2. biomass032
   0.0079397 10-Formyltetrahydrofolate + 0.0079397 2-Demethylmenaquinone 8 + 0.0079397 5-Methyltetrahydrofolate + 0.0079397 acyl carrier protein + 0.0018061 Peptidoglycan polymer (n subunits) + 0.0079397 Adenosylcobalamin + 0.0018061 Anteisoheptadecanoyllipoteichoic acid (n=24), linked, unsubstituted + 0.0018061 Anteisoheptadecanoyllipoteichoic acid (n=24), linked, N-acetyl-D-glucosamine + 0.0018061 Anteisoheptadecanoyllipoteichoic acid (n=24), linked, D-alanine substituted + 0.0018061 Anteisoheptadecanoyllipoteichoic acid (n=24), linked, glucose substituted + 0.26756 L-alanine + 0.0079397 S-Adenosyl-L-methionine + 0.1934 L-argininium(1+) + 0.14833 L-asparagine + 0.14833 L-aspartate(1-) + 41.2914 ATP + 0.0079397 calcium(2+) + 0.0079397 Chloride + 0.0085871 cardiolipin (tetraoctadecanoyl, n-C18:0) + 0.0085871 cardiolipin (14-methyl-hexadecanoyl, anteiso-C17) + 0.0085871 cardiolipin (15-methyl-hexadecanoyl, iso-C17) + 0.0079397 CoA + 0.0079397 Co2+ + 0.026124 CTP + 0.0079397 Cu2+ + 0.056954 L-cysteine + 0.01843 dATP + 0.0084481 dCTP + 0.0084481 dGTP + DNA replication + 0.01843 dTTP + 0.0079397 FAD + 0.0079397 Fe2+ + 0.0079397 Fe3+ + 0.26101 L-glutamine + 0.26101 L-glutamate(1-) + 0.40933 Glycine + 0.0018061 glycerol teichoic acid (n=45), linked, unsubstituted + 0.0018061 glycerol teichoic acid (n=45), linked, D-ala substituted + 0.0018061 glycerol teichoic acid (n=45), linked, glucose substituted + 0.0079397 Reduced glutathione + 0.042403 GTP + 37.16 H2O + 0.081948 L-histidine + 0.0018061 Isoheptadecanoyllipoteichoic acid (n=24), linked, unsubstituted + 0.0018061 Isoheptadecanoyllipoteichoic acid (n=24), linked, N-acetyl-D-glucosamine + 0.0018061 Isoheptadecanoyllipoteichoic acid (n=24), linked, D-alanine substituted + 0.0018061 Isoheptadecanoyllipoteichoic acid (n=24), linked, glucose substituted + 0.27043 L-isoleucine + 0.0079397 potassium + 0.34746 L-leucine + 0.3237 L-lysinium(1+) + 0.1135 L-methionine + 0.0079397 magnesium + 0.0079397 Mn2+ + 0.0079397 Menaquinone 8 + 0.0079397 NAD+ + 0.0079397 NADP+ + 0.0085871 phosphatidylethanolamine (dioctadecanoyl, n-C18:0) + 0.0085871 Phosphatidylethanolamine (14-methyl-hexadecanoyl, anteiso-C17) + 0.0085871 Phosphatidylethanolamine (15-methyl-hexadecanoyl, iso-C17) + 0.0085871 Phosphatidylglycerol (dioctadecanoyl, n-C18:0) + 0.0085871 Phosphatidylglycerol (14-methyl-hexadecanoyl, anteiso-C17) + 0.0085871 Phosphatidylglycerol (15-methyl-hexadecanoyl, iso-C17) + 0.17619 L-phenylalanine + 0.0079397 Protoheme + 0.16103 L-proline + Protein biosynthesis + 0.0079397 Putrescine + 0.0079397 Pyridoxal 5-phosphate + 0.0079397 Ubiquinone-8 + 0.0079397 Riboflavin + RNA transcription + 0.21675 L-serine + 0.0079397 Siroheme + 0.0079397 sulfate + 0.0079397 Spermidine + 0.0018061 Stearoyllipoteichoic acid (n=24), linked, unsubstituted + 0.0018061 Stearoyllipoteichoic acid (n=24), linked, N-acetyl-D-glucosamine + 0.0018061 Stearoyllipoteichoic acid (n=24), linked, D-alanine substituted + 0.0018061 Stearoyllipoteichoic acid (n=24), linked, glucose substituted + 0.0018061 minor teichoic acid (acetylgalactosamine glucose phosphate, n=30) + 0.0079397 5,6,7,8-Tetrahydrofolate + 0.0079397 Thiamine diphosphate + 0.18684 L-threonine + 0.054496 L-tryptophan + 0.11104 L-tyrosine + 0.0018061 Undecaprenyl diphosphate + 0.028225 UTP + 0.30772 L-valine + 0.0079397 Zinc → 0.0072242 Peptidoglycan polymer (n-1 subunits) + 41.257 ADP + 0.0079397 apoprotein + Produced biomass + 0.0079397 Cobinamide + 0.0079397 5,6-Dimethylbenzimidazole + 41.257 H+ + 41.2491 phosphate + 0.1849 Diphosphate  (cytosol)